Path2Models BMID000000141320: Glutathione metabolism
Organism: Syntrophobotulus glycolicus (strain DSM 8271 / FlGlyR)
13 reactions and 10 genes.
The model assigns no subsystems; reactions are grouped by the KEGG pathway of their KEGG reaction, so a group may be only a fragment of its pathway. Arrows are two-way because the pipeline did not curate directions.

reaction | equation | compartment | EC | gene rule | PMID
S-adenosylmethioninamine:spermidine 3-aminopropyltransferase | H(+) + 5'-S-methyl-5'-thioadenosine + spermine(4+) <=> spermidine(3+) + S-adenosylmethioninaminium | intracellular | 2.5.1.16, 2.5.1.22 | Sgly_3176 or MetaCyc_GHJ4_3240_MONOMER | -
S-adenosylmethioninamine:putrescine 3-aminopropyltransferase | H(+) + spermidine(3+) + 5'-S-methyl-5'-thioadenosine <=> putrescine + S-adenosylmethioninaminium | intracellular | 2.5.1.16 | Sgly_3176 or MetaCyc_GHJ4_3240_MONOMER | -
S-adenosylmethioninamine:cadaverine 3-aminopropyltransferase | H(+) + 5'-S-methyl-5'-thioadenosine + aminopropylcadaverine <=> S-adenosylmethioninaminium + cadaverine | intracellular | 2.5.1.16 | Sgly_3176 | -
(5-Glutamyl)-peptide:amino-acid 5-glutamyltransferase | H2O + R-S-Glutathione <=> H(+) + R-S-Cysteinylglycine + L-glutamate | intracellular | 2.3.2.2 | Sgly_1113 or Sgly_1840 | -
glutathione gamma-glutamylaminopeptidase | H2O + glutathione <=> L-cysteinylglycine + L-glutamate | intracellular | 2.3.2.2, 3.4.11.4, 3.4.19.13 | Sgly_1113 or Sgly_1840 | -
glutathione:L-amino-acid 5-glutamyltransferase | H(+) + an L-amino acid + glutathione <=> 5-L-glutamyl amino acid + L-cysteinylglycine | intracellular | 2.3.2.2 | Sgly_1113 or Sgly_1840 or MetaCyc_GHJ4_1138_MONOMER or MetaCyc_GHJ4_1870_MONOMER | -
(5-L-Glutamyl)-L-amino-acid 5-glutamyltransferase (cyclizing) | H(+) + an L-amino acid + 5-oxo-L-prolinate <=> 5-L-glutamyl amino acid | intracellular | 2.3.2.4 | - | -
L-cysteinylglycine dipeptidase | H2O + L-cysteinylglycine <=> glycine + L-cysteine zwitterion | intracellular | 3.4.11.1, 3.4.11.2, 3.4.11.23, 3.4.13.-, 3.4.13.18, 3.4.13.3 | - | -
5-oxo-L-proline amidohydrolase (ATP-hydrolysing) | 2 H2O + ATP + 5-oxo-L-prolinate <=> H(+) + ADP + L-glutamate + phosphate | intracellular | 3.5.2.9 | MetaCyc_GHJ4_729_MONOMER or MetaCyc_GHJ4_1799_MONOMER | -
glutathione:hydrogen-peroxide oxidoreductase | hydrogen peroxide + 2 glutathione <=> glutathione disulfide(2-) + 2 H2O | intracellular | 1.11.1.9 | Sgly_1399 | -
Isocitrate:NADP+ oxidoreductase (decarboxylating) | CO(2) + 2-oxoglutarate + NADPH <=> NADP(+) + isocitrate(3-) | intracellular | 1.1.1.42 | Sgly_1593 | -
D-glucose-6-phosphate:NADP+ 1-oxidoreductase | H(+) + 6-O-phosphono-D-glucono-1,5-lactone + NADPH <=> NADP(+) + beta-D-glucose 6-phosphate(2-) | intracellular | 1.1.1.49 | - | -
6-phospho-D-gluconate:NADP+ 2-oxidoreductase (decarboxylating) | CO(2) + D-ribulose 5-phosphate(2-) + NADPH <=> 6-phosphonatooxy-D-gluconate + NADP(+) | intracellular | 1.1.1.-, 1.1.1.44 | - | -

Genes: Sgly_3176, MetaCyc_GHJ4_3240_MONOMER, Sgly_1113, Sgly_1840, Sgly_1399, Sgly_1593, MetaCyc_GHJ4_1138_MONOMER, MetaCyc_GHJ4_1870_MONOMER, MetaCyc_GHJ4_729_MONOMER, MetaCyc_GHJ4_1799_MONOMER